# Styrene degradation - Sphingopyxis sp. OPL5
KEGG pathway spog00643
Organism: Sphingopyxis sp. OPL5 (Prokaryotes > Bacteria > Alphaproteobacteria > Sphingopyxis)
Projected from a reference pathway through KEGG orthologs, so not all of it need apply to this organism.
Only part of this genome's gene assignments is listed here.
Class: Metabolism > Xenobiotics biodegradation and metabolism

## Reactions
- 4-Maleylacetoacetate <=> 4-Fumarylacetoacetate (R03181, EC 5.2.1.2). Catalysed by maleylacetoacetate isomerase: maiA (EEB18_017640).
